L-methionine degradation II in an organism or community that the file does not name
Subsystem of BH (cumbof/muODE), a genome-scale metabolic model of an organism or community that the file does not name. It holds 5 reactions and 2 genes.

1. L-methionine methanethiol-lyase (deaminating;2-oxobutanoate-forming), EC 4.4.1.11
   H2O + L-Methionine -> NH3 + MTTL + 2-Oxobutyrate  (cytosol)
   Genes: CP136423_1_2064 or CP136423_1_866
   KEGG R00654; MetaNetX MNXR101474

2. Selenomethionine methanethiol-lyase (deaminating), EC 4.4.1.1, 4.4.1.28
   H2O + Selenomethionine <-> NH3 + 2-Oxobutyrate + Methaneselenol  (cytosol)
   Genes: CP136423_1_2064 or CP136423_1_866
   KEGG R04770; MetaNetX MNXR109104

3. L-methionine methanethiol-lyase, EC 4.4.1.11
   L-Methionine <-> MTTL + 2-Aminobut-2-enoate  (cytosol)
   Genes: CP136423_1_2064 or CP136423_1_866
   KEGG R08635; MetaNetX MNXR112155

4. 2-Aminobut-2-enoate aminohydrolase (spontaneous), EC 4.4.1.1, 4.4.1.28
   H2O + 2-Aminobut-2-enoate -> NH3 + 2-Oxobutyrate  (cytosol)
   Genes: CP136423_1_2064 or CP136423_1_866
   KEGG R08637; MetaNetX MNXR112157

5. 2-iminopropanoate deaminase, EC 3.5.99.10
   H2O + 2-iminiopropanoate -> Pyruvate + NH3  (cytosol)

Genes: CP136423_1_2064, CP136423_1_866